1144317.0 (lanl/friendlyNets), a genome-scale metabolic model of Acidovorax sp. CF316: subsystems with one or two reactions
The model file names no subsystems; reactions are grouped by the subsystem or pathway that their identifiers have in BiGG, VMH, KEGG or MetaCyc, so a group may be only a fragment of its pathway.

Biosynthesis of siderophore group nonribosomal peptides
1. Isochorismate pyruvate-hydrolase, EC 3.3.2.1
   H2O + Isochorismate => Pyruvate + 2,3-Dihydroxy-2,3-dihydrobenzoate  (cytosol)
   Genes: EJE52203.1 or EJE54843.1 or EJE54845.1

Lysine degradation
1. L-lysine carboxy-lyase (cadaverine-forming), EC 4.1.1.18
   L-Lysine + H+ => CO2 + Cadaverine  (cytosol)
   Genes: EJE49152.1
2. 6-Amino-2-oxohexanoate cyclation
   2-Oxo-6-aminocaproate => delta1-Piperideine-2-carboxylate + H2O + H+  (cytosol)

glycerol-3-phosphate to cytochrome bo oxidase electron transfer
1. sn-glycerol 3-phosphate:ubiquinone-8 oxidoreductase, EC 1.1.5.3, 1.1.99.5
   Glycerol-3-phosphate + Ubiquinone-8 => Glycerone-phosphate + Ubiquinol-8  (cytosol)
   Genes: EJE48595.1
2. anaerobic glycerol-3-phosphate dehydrogenase, EC 1.1.5.3, 1.1.99.5
   Glycerol-3-phosphate + 2-Demethylmenaquinone 8 => Glycerone-phosphate + 2-Demethylmenaquinol 8  (cytosol)
   Genes: EJE48595.1

superpathway of (Kdo)2-lipid A biosynthesis
1. D-arabinose-5-phosphate aldose-ketose-isomerase, EC 5.3.1.13
   D-Arabinose5-phosphate <=> D-Ribulose5-phosphate  (cytosol)
   Genes: EJE51390.1

(aminomethyl)phosphonate degradation
1. diphosphate phosphohydrolase, EC 3.6.1.1
   H2O + PPi => 2 Phosphate + H+  (cytosol)
   Genes: EJE54943.1

Cyanoamino acid metabolism
1. (5-Glutamyl)-peptide:amino-acid 5-glutamyltransferase, EC 2.3.2.2
   L-3-Cyanoalanine + L-Glutamate <=> gamma-Glutamyl-beta-cyanoalanine + H2O  (cytosol)
   Genes: EJE52914.1 or EJE54987.1 or EJE51748.1 or EJE53341.1 or EJE49275.1 or EJE49318.1 or EJE49069.1 or EJE51480.1

L-lysine biosynthesis I
1. L-Aspartate-4-semialdehyde hydro-lyase (adding pyruvate and cyclizing), EC 4.2.1.52
   L-Aspartate4-semialdehyde + Pyruvate => Dihydrodipicolinate + 2 H2O + H+  (cytosol)
   Genes: EJE48434.1 or EJE49739.1

catechol degradation to beta-ketoadipate
1. 2,5-Dihydro-5-oxofuran-2-acetate lyase (decyclizing), EC 5.5.1.1
   Muconolactone <=> cis,cis-Muconate + H+  (cytosol)
   Genes: EJE48479.1 or EJE51356.1
2. 5-oxo-2,5-dihydrofuran-2-acetate delta3-delat2-isomerase, EC 5.3.3.4
   Muconolactone <=> 3-oxoadipate-enol-lactone  (cytosol)
   Genes: EJE48478.1

superoxide radicals degradation
1. Superoxide:superoxide oxidoreductase, EC 1.15.1.1
   O2 + H2O2 => 2 O2- + 2 H+  (cytosol)
   Genes: EJE49902.1 or EJE49969.1 or EJE52935.1

Butirosin and neomycin biosynthesis
1. FMNH2:NADP+ oxidoreductase, EC 1.5.1.-, 1.5.1.29, 1.5.1.38
   NADPH + FMN + 2 H+ => NADP + FMNH2  (cytosol)
   Genes: EJE51064.1

Aminoacyl-tRNA biosynthesis
1. L-Proline:tRNA(Pro) ligase (AMP-forming), EC 6.1.1.15
   tRNA(Pro) + ATP + L-Proline => L-Prolyl-tRNA(Pro) + PPi + AMP + 2 H+  (cytosol)
   Genes: EJE52660.1

rubber biosynthesis
1. Farnesyl diphosphate:Isopentenyl diphosphate farnesyl cistransferase, EC 2.5.1.-
   Isopentenyldiphosphate + Farnesyldiphosphate => trans,trans,cis-Geranylgeranyl diphosphate + PPi + H+  (cytosol)
   Genes: EJE53505.1

glycerol degradation V
1. Phosphoenolpyruvate:glycerone phosphotransferase, EC 2.7.1.121
   Glycerone + Phosphoenolpyruvate <=> Pyruvate + Glycerone-phosphate  (cytosol)
   Genes: EJE55008.1

formaldehyde oxidation II (glutathione-dependent)
1. S-(hydroxymethyl)glutathione:NADP+ oxidoreductase, EC 1.1.1.284
   NADP + S-(Hydroxymethyl)glutathione <=> NADPH + H+ + S-Formylglutathione  (cytosol)
   Genes: EJE48468.1

ATP biosynthesis
1. F(1)-ATPase, EC 3.6.3.14, 7.1.2.2
   ADP [cytosol] + Phosphate [cytosol] + 4 H+ [extracellular space] <=> H2O [cytosol] + ATP [cytosol] + 3 H+ [cytosol]
   Genes: (EJE54996.1 and EJE54993.1 and EJE55000.1 and EJE54994.1 and EJE54992.1 and EJE54995.1) or EJE54997.1 or EJE54998.1 or EJE54999.1

Geraniol degradation
1. 3-hydroxy-3-(4-methylpent-3-en-1-yl)glutaryl-CoA acetate-lyase (7-methyl-3-oxooct-6-enoyl-CoA-forming), EC 4.1.3.26, 4.1.3.4
   3-Hydroxy-3-(4-methylpent-3-en-1-yl)glutaryl-CoA <=> 7-Methyl-3-oxo-6-octenoyl-CoA + Acetate  (cytosol)
   Genes: EJE50128.1

adenosylcobalamin biosynthesis II (aerobic)
1. S-adenosyl-L-methionine:uroporphyrinogen-III C-methyltransferase, EC 2.1.1.107
   S-Adenosyl-L-methionine + UroporphyrinogenIII <=> Precorrin 1 + S-Adenosyl-homocysteine + H+  (cytosol)
   Genes: EJE49412.1
2. S-adenosyl-L-methionine:precorrin-1 C-methyltransferase, EC 2.1.1.107
   S-Adenosyl-L-methionine + Precorrin 1 <=> S-Adenosyl-homocysteine + Precorrin 2  (cytosol)
   Genes: EJE49412.1

D-Alanine metabolism
1. alanine racemase, EC 5.1.1.1
   L-Alanine <=> D-Alanine  (cytosol)
   Genes: EJE54071.1 or EJE51821.1 or EJE52818.1
2. D-AlanineD-Alanine ligase (ADP-forming), EC 6.3.2.4
   ATP + 2 D-Alanine => ADP + Phosphate + H+ + Ala-Ala  (cytosol)
   Genes: EJE50890.1

aerobic respiration I (cytochrome c)
1. dihydronicotinamide adenine dinucleotide-coenzyme Q reductase, EC 1.6.5.2, 1.6.5.3, 1.6.5.9
   NADH + H+ + Ubiquinone-8 => NAD + Ubiquinol-8  (cytosol)
   Genes: EJE50272.1 or EJE50806.1 or EJE52239.1 or EJE53165.1 or EJE49638.1 or EJE53300.1 or EJE50734.1 or EJE50175.1 or EJE54567.1 or EJE51227.1 or EJE53403.1 or EJE52503.1
2. fumarate reductase complex (i.e. FRD, involved in anaerobic respiration, repressed in aerobic respiration), EC 1.3.5.1, 1.3.99.1
   Succinate + Ubiquinone-8 <=> Fumarate + Ubiquinol-8  (cytosol)
   Genes: (EJE54811.1 and EJE54810.1) or EJE54813.1 or EJE54812.1

ophiobolin F biosynthesis
1. geranylgeranyl-diphosphate:isopentenyl-diphosphate transtransferase, EC 2.5.1.81
   Isopentenyldiphosphate + Geranylgeranyl diphosphate => pendp + PPi + H+  (cytosol)
   Genes: EJE52654.1

enterobacterial common antigen biosynthesis
1. UDP-N-acetyl-D-glucosamine:undecaprenyl-phosphate N-acetyl-D-glucosamine phosphotransferase, EC 2.7.8.33
   UDP-N-acetylglucosamine + Undecaprenylphosphate <=> Undecaprenyl diphospho N-acetyl-glucosamine + UMP  (cytosol)
   Genes: EJE49006.1

Selenocompound metabolism
1. ATP:selenide, water phosphotransferase, EC 2.7.9.3
   Selenide + H2O + ATP => Selenophosphate + Phosphate + AMP + 2 H+  (cytosol)
   Genes: EJE51755.1

pyruvate fermentation to hexanol (engineered)
1. trans-2-hexenoyl-CoA  reductase (NAD+), EC 1.3.1.44
   (2E)-Hexenoyl-CoA + NADH + H+ => NAD + Hexanoyl-CoA  (cytosol)
   Genes: EJE48992.1

Phenylpropanoid biosynthesis
1. Ferulate:CoA ligase (AMP-forming), EC 6.2.1.12, 6.2.1.34
   Ferulate + ATP + CoA => Feruloyl-CoA + PPi + AMP + H+  (cytosol)
   Genes: EJE54437.1

long-chain fatty acid activation
1. acyl-coenzyme A ligase, EC 6.2.1.3
   ATP + CoA + ocdca => PPi + AMP + H+ + strcoa  (cytosol)
   Genes: EJE51595.1 or EJE53973.1 or EJE48712.1 or EJE54040.1 or EJE52370.1 or EJE48374.1 or EJE50340.1 or EJE50495.1 or EJE48870.1 or EJE48900.1 or EJE49135.1 or EJE51877.1 or EJE52570.1 or EJE48686.1 or EJE48391.1 or EJE50692.1 or EJE51904.1 or EJE52465.1 or EJE54908.1 or EJE53674.1 or EJE52746.1
2. acyl-coenzyme A ligase, EC 6.2.1.3
   ATP + CoA + Myristic acid => PPi + AMP + H+ + Myristoyl-CoA  (cytosol)
   Genes: EJE51595.1 or EJE53973.1 or EJE48712.1 or EJE54040.1 or EJE52370.1 or EJE48374.1 or EJE50340.1 or EJE50495.1 or EJE48870.1 or EJE48900.1 or EJE49135.1 or EJE51877.1 or EJE52570.1 or EJE48686.1 or EJE48391.1 or EJE50692.1 or EJE51904.1 or EJE52465.1 or EJE54908.1 or EJE53674.1 or EJE52746.1

L-valine degradation I
1. isobutyryl-CoA dehydrogenase, EC 1.3.8.-
   FADH2 + Methacrylyl-CoA => Isobutyryl-CoA + FAD + H+  (cytosol)
   Genes: EJE53353.1 or EJE51691.1

Carbon fixation pathways in prokaryotes
1. Succinate:(acceptor) oxidoreductase, EC 1.3.99.1
   Fumarate + FADH2 => FAD + Succinate + H+  (cytosol)
   Genes: EJE54811.1 or EJE54810.1

ketogluconate metabolism
1. 5-dehydro-D-gluconate:NADP+ 2-oxidoreductase, EC 1.1.1.-, 1.1.1.215
   2,5-diketo-D-gluconate + NADPH + H+ <=> 5-Dehydrogluconate + NADP  (cytosol)
   Genes: EJE50412.1

Caprolactam degradation
1. epsilon-Caprolactone lactonohydrolase, EC 3.1.1.-, 3.1.1.17
   2-Oxepanone + H2O <=> 6-Hydroxyhexanoate + H+  (cytosol)
   Genes: EJE48462.1 or EJE54919.1 or EJE53195.1

Styrene degradation
1. AMID5, EC 3.5.1.4
   Acrylamide + H2O => Acrylate + NH3  (cytosol)
   Genes: EJE49163.1

trehalose biosynthesis I
1. UDPglucose:D-glucose-6-phosphate 1-alpha-D-glucosyltransferase, EC 2.4.1.15
   UDP-glucose + D-glucose-6-phosphate <=> UDP + Trehalose 6-phosphate  (cytosol)
   Genes: EJE51569.1

superpathway of histidine, purine, and pyrimidine biosynthesis
1. (S)-dihydroorotate:quinone oxidoreductase, EC 1.3.3.1, 1.3.5.2
   S-Dihydroorotate + Ubiquinone-8 => Orotate + Ubiquinol-8  (cytosol)
   Genes: EJE54088.1

9-decynoate biosynthesis
1. acyl-[acyl-carrier-protein] synthetase  (n-C10:0), EC 6.2.1.20
   Decanoate + ATP + ACP => PPi + AMP + H+ + Decanoyl-ACP  (cytosol)
   Genes: EJE52270.1 or EJE52271.1 or EJE54854.1 or EJE54364.1

sedoheptulose bisphosphate bypass
1. ATP:Sedoheptulose 7-phosphate 1-phosphotransferase, EC 2.7.1.11
   ATP + Sedoheptulose7-phosphate => ADP + H+ + Sedoheptulose 1,7-bisphosphate  (cytosol)
   Genes: EJE53893.1

superpathway of purine nucleotides de novo biosynthesis II
1. glycinamide ribonucleotide transformylase, EC 2.1.2.-
   ATP + Formate + GAR => ADP + Phosphate + H+ + N-Formyl-GAR  (cytosol)
   Genes: EJE48924.1

pentose phosphate pathway (oxidative branch) I
1. D-glucose-6-phosphate:NADP+ 1-oxidoreductase, EC 1.1.1.363, 1.1.1.49
   NADP + D-glucose-6-phosphate <=> NADPH + H+ + 6-phospho-D-glucono-1-5-lactone  (cytosol)
   Genes: EJE52845.1

beta-alanine biosynthesis II
1. Propanoate:CoA ligase (AMP-forming), EC 6.2.1.1, 6.2.1.17
   ATP + CoA + Propionate => PPi + AMP + H+ + Propionyl-CoA  (cytosol)
   Genes: EJE52200.1

thiamine diphosphate biosynthesis I (E. coli)
1. thiamin phosphate synthase, EC 2.5.1.3
   (2R,5Z)-4-methyl-5-[2-(phosphonatooxy)ethylidene]-2,5-dihydro-1,3-thiazole-2-carboxylate + 2 H+ + 4-Amino-2-methyl-5-diphosphomethylpyrimidine => CO2 + PPi + Thiamine phosphate  (cytosol)
   Genes: EJE50724.1

thiazole biosynthesis II (aerobic bacteria)
1. thiazole synthase, EC 2.8.1.10
   2 H2O + H+ + (2R,5Z)-4-methyl-5-[2-(phosphonatooxy)ethylidene]-2,5-dihydro-1,3-thiazole-2-carboxylate + C-terminal Gly-Gly residue => C-terminal Gly-NH-CH(2)-C(O)SH residue + 1-deoxy-D-xylulose5-phosphate + Iminoglycine  (cytosol)
   Genes: EJE50725.1

bis(guanylyl molybdenum cofactor) biosynthesis
1. rxn41683_c0
   H+ + Molybdopterin + Mo-molybdopterin <=> H2O + bis(molybdenum cofactor)  (cytosol)
   Genes: EJE54926.1
2. rxn44539_c0, EC 2.7.7.77
   bis(molybdenum cofactor) + 2 GTP <=> bis(guanylyl molybdopterin) cofactor + 2 PPi  (cytosol)
   Genes: EJE54926.1

cytidylyl molybdenum cofactor biosynthesis
1. molybdenum cofactor cytidylyltransferase, EC 2.7.7.76
   CTP + Mo-molybdopterin <=> MCD + PPi  (cytosol)
   Genes: EJE52936.1

biotin biosynthesis II
1. L-lysine:8-amino-7-oxononanoate aminotransferase, EC 2.6.1.105
   L-Lysine + 8-Amino-7-oxononanoate <=> Allysine + 7-8-Diaminononanoate  (cytosol)
   Genes: EJE51653.1

guanylyl molybdenum cofactor biosynthesis
1. MobA, EC 2.7.7.77
   GTP + Mo-molybdopterin <=> MGD + PPi  (cytosol)
   Genes: EJE54926.1

L-lysine degradation V
1. rxn42530_c0
   D-Lysine + H2O + O2 <=> 2-Oxo-6-aminocaproate + NH3 + H2O2  (cytosol)
   Genes: EJE48755.1

pyruvate fermentation to acetate and lactate I
1. pyruvate:NAD+ 2-oxidoreductase (CoA-acetylating), EC 1.2.1.-, 1.2.1.M10, 1.2.4.1
   NAD + CoA + Pyruvate => NADH + CO2 + Acetyl-CoA  (cytosol)
   Genes: EJE52507.1 or EJE54779.1 or EJE54777.1 or EJE54778.1 or EJE49918.1 or EJE49881.1

bis(tungstenpterin) cofactor biosynthesis
1. tungstate transport via ABC system (periplasm), EC 7.3.2.g
   tungstate [extracellular space] + H2O [cytosol] + ATP [cytosol] => tungstate [cytosol] + ADP [cytosol] + Phosphate [cytosol] + H+ [cytosol]
   Genes: EJE52992.1 or EJE52991.1 or EJE52993.1

arsenic detoxification (yeast)
1. arsenite:proton antiport
   Arsenite [cytosol] + H+ [extracellular space] <=> Arsenite [extracellular space] + H+ [cytosol]
   Genes: EJE51024.1

superpathway of carotenoid biosynthesis in plants
1. zeta-carotene desaturase
   (9Z,7'Z,9'Z)-7,8-dihydro-psi,psi-carotene + Ubiquinone-8 <=> 7,9,7',9'-Tetra-cis-lycopene + Ubiquinol-8  (cytosol)
   Genes: EJE49038.1

methylerythritol phosphate pathway I
1. rxn43581_c0, EC 1.17.7.3
   Oxidized-flavodoxins + H2O + 1-Hydroxy-2-methyl-2-butenyl 4-diphosphate <=> Reduced-flavodoxins + 2 H+ + 2-C-methyl-D-erythritol2-4-cyclodiphosphate  (cytosol)
   Genes: EJE54643.1

lipoate biosynthesis and incorporation III (Bacillus)
1. octanoyl:GcvH transferase, EC 2.3.1.181
   Gcv-H + Octanoyl-ACP <=> N(6)-octanoyl-L-lysine residue + H+ + ACP  (cytosol)
   Genes: EJE55002.1

L-lysine degradation VII
1. RXN-8243
   H2O2 + 2-Oxo-6-aminocaproate => 5-Aminopentanoate + H2O + CO2  (cytosol)

Lipid A-core biosynthesis (E. coli K-12)
1. heptosyltransferase I (LPS core synthesis), EC 2.4.-.-
   kdo2-lipid a + ADP-L-glycero-D-manno-heptose + 3 H+ => heptosyl-kdo2-lipidA + ADP  (cytosol)
2. heptosyltransferase II (LPS core synthesis), EC 2.-.-.-
   ADP-L-glycero-D-manno-heptose + heptosyl-kdo2-lipidA => ADP + heptosyl-heptosyl-kdo2-lipidA  (cytosol)

pyridoxal 5'-phosphate biosynthesis II
1. pyridoxal 5'-phosphate synthase (glutamine hydrolyzing), EC 4.3.3.6
   L-Glutamine + ribose-5-phosphate + Glyceraldehyde3-phosphate => 3 H2O + Phosphate + Pyridoxal phosphate + L-Glutamate + H+  (cytosol)

superpathway of pentose and pentitol degradation
1. rxn41185_c0, EC 1.2.99.-
   Glycolaldehyde + an oxidized electron carrier => H+ + Glycolate + A(H2)  (cytosol)

L-methionine biosynthesis I
1. rxn41492_c0
   Dehydroalanine => 2-iminiopropanoate  (cytosol)
2. rxn44493_c0
   H2O + 2-iminiopropanoate => NH3 + Pyruvate  (cytosol)

L-cysteine degradation II
1. rxn47875_c0
   L-Cysteine => H+ + H2S + Dehydroalanine  (cytosol)

2-aminoethylphosphonate degradation III
1. (2-aminoethyl)phosphonate,2-oxoglutarate:oxygen oxidoreductase (1-hydroxylating), EC 1.14.11.46
   O2 + 2-Oxoglutarate + Ciliatine => 1-Hydroxy-2-aminoethylphosphonate + CO2 + Succinate  (cytosol)
2. 2-amino-1-hydroxyethylphosphonate:oxygen 1-oxidoreductase (glycine-forming), EC 1.13.11.78
   O2 + 1-Hydroxy-2-aminoethylphosphonate => Phosphate + Glycine + 2 H+  (cytosol)